S60_minglc_871_04-11-2021 (andreas-wagner-uzh/community-assembly-2022): Sulfur metabolism
Organism: an organism or community that the file does not name
4 reactions.
The model file names no subsystems; reactions are grouped by the subsystem or pathway that their identifiers have in BiGG, VMH, KEGG or MetaCyc, so a group may be only a fragment of its pathway.

1. Methanethiol:oxygen oxidoreductase (R01851)
   H2O + O2 + MTTL <-> H2O2 + Formaldehyde + H2S  (cytosol)

2. ADP:sulfate adenylyltransferase (R00530)
   ADP + Sulfate -> Phosphate + APS  (cytosol)

3. AMP,sulfite:glutathione-disulfide oxidoreductase (R05717)
   2 GSH + APS -> AMP + Sulfite + gthox  (cytosol)

4. Sulfur:oxygen oxidoreductase (R00781)
   H2O + O2 + S <-> Sulfite  (cytosol)